Glycerophospholipid metabolism in Bacillus thuringiensis serovar pakistani str T13001 (part 2 of 2)
Subsystem of AGORA2 Bacillus thuringiensis serovar pakistani str T13001, a genome-scale metabolic model of Bacillus thuringiensis serovar pakistani str T13001, version 2.01. It holds 191 reactions and 36 genes.

- Monoglucosyl-1,2 dianteisoheptadecanoylglycerol + UDPglucose ⇌ Diglucosyl-1,2 dianteisoheptadecanoylglycerol + H+ + UDP in the cytosol. anteisoheptadecanoyl-UDP-glucosyltransferase (diglucosyl), encoded by BTHUR0005_RS02410.
- 1,2-Dianteisoheptadecanoyl-sn-glycerol + ATP → ADP + H+ + 1,2-dianteisoheptadecanoyl-sn-glycerol 3-phosphate (14-methyl-hexadecanoyl, anteiso-C17) in the cytosol. anteisoheptadecanoyl-Diacylglycerol kinase (EC 2.7.1.107), encoded by BTHUR0005_RS20600.
- Glycerol 3-phosphate + H+ + fa1coa,Iso-C14:0 CoA Isotetradecanoyl-CoA → 1-isotetradecanoyl-sn-glycerol 3-phosphate (12-methyl-tridecanoyl, iso-C14) + CoA in the cytosol. isotetradecanoyl-glycerol-3-phosphate O-acyltransferase (EC 2.3.1.15), encoded by BTHUR0005_RS16690 and BTHUR0005_RS18070.
- 1-isotetradecanoyl-sn-glycerol 3-phosphate (12-methyl-tridecanoyl, iso-C14) + fa1coa,Iso-C14:0 CoA Isotetradecanoyl-CoA → CoA + H+ + 1,2-diisotetradecanoyl-sn-glycerol 3-phosphate (12-methyl-tridecanoyl, iso-C14) in the cytosol. isotetradecanoyl-1-acylglycerol-3-phosphate O-acyltransferase (EC 2.3.1.51), encoded by BTHUR0005_RS10625 or BTHUR0005_RS00860.
- CTP + H+ + 1,2-diisotetradecanoyl-sn-glycerol 3-phosphate (12-methyl-tridecanoyl, iso-C14) → CDP-1,2-diisotetradecanoylglycerol (12-methyl-tridecanoyl, iso-C14) + Diphosphate in the cytosol. isotetradecanoyl-phosphatidate cytidylyltransferase (EC 2.7.7.41), encoded by BTHUR0005_RS17915.
- CDP-1,2-diisotetradecanoylglycerol (12-methyl-tridecanoyl, iso-C14) + Glycerol 3-phosphate → CMP + H+ + Phosphatidylglycerophosphate (12-methyltridecanoyl, iso-C14) in the cytosol. isotetradecanoyl-CDPdiacylglycerolsn-glycerol-3-phosphate 3-phosphatidyltransferase (EC 2.7.8.5), encoded by BTHUR0005_RS17460.
- H2O + Phosphatidylglycerophosphate (12-methyltridecanoyl, iso-C14) → Phosphatidylglycerol (12-methyltridecanoyl, iso-C14) + phosphate in the cytosol. isotetradecanoyl-Phosphatidylglycerophosphate phosphohydrolase (EC 3.1.3.27), encoded by BTHUR0005_RS06310 or BTHUR0005_RS10295 or BTHUR0005_RS22850.
- CDP-1,2-diisotetradecanoylglycerol (12-methyl-tridecanoyl, iso-C14) + L-serine → CMP + H+ + Phosphatidylserine (12-methyl-tridecanoyl, iso-C14) in the cytosol. isotetradecanoyl-CDPdiacylglycerol-serine O-phosphatidyltransferase (EC 2.7.8.8), encoded by BTHUR0005_RS06950 or BTHUR0005_RS04710.
- H+ + Phosphatidylserine (12-methyl-tridecanoyl, iso-C14) → CO2 + Phosphatidylethanolamine (12-methyl-tridecanoyl, iso-C14) in the cytosol. isotetradecanoyl-phosphatidylserine decarboxylase (EC 4.1.1.65), encoded by BTHUR0005_RS20790.
- Glycerol 3-phosphate + H+ + fa3coa,Iso-C15:0 CoA Isopentadecanoyl-CoA → 1-isopentadecanoyl-sn-glycerol 3-phosphate (13-methyl-tetradecanoyl, iso-C15) + CoA in the cytosol. isopentadecanoyl-glycerol-3-phosphate O-acyltransferase (EC 2.3.1.15), encoded by BTHUR0005_RS16690 and BTHUR0005_RS18070.
- 1-isopentadecanoyl-sn-glycerol 3-phosphate (13-methyl-tetradecanoyl, iso-C15) + fa3coa,Iso-C15:0 CoA Isopentadecanoyl-CoA → CoA + H+ + 1,2-diisopentadecanoyl-sn-glycerol 3-phosphate (13-methyl-tetradecanoyl, iso-C15) in the cytosol. isopentadecanoyl-1-acylglycerol-3-phosphate O-acyltransferase (EC 2.3.1.51), encoded by BTHUR0005_RS10625 or BTHUR0005_RS00860.
- CTP + H+ + 1,2-diisopentadecanoyl-sn-glycerol 3-phosphate (13-methyl-tetradecanoyl, iso-C15) → CDP-1,2-diisopentadecanoylglycerol (13-methyl-tetradecanoyl, iso-C15) + Diphosphate in the cytosol. isopentadecanoyl-phosphatidate cytidylyltransferase (EC 2.7.7.41), encoded by BTHUR0005_RS17915.
- CDP-1,2-diisopentadecanoylglycerol (13-methyl-tetradecanoyl, iso-C15) + Glycerol 3-phosphate → CMP + H+ + Phosphatidylglycerophosphate (13-methyltetradecanoyl, iso-C15) in the cytosol. isopentadecanoyl-CDPdiacylglycerolsn-glycerol-3-phosphate 3-phosphatidyltransferase (EC 2.7.8.5), encoded by BTHUR0005_RS17460.
- H2O + Phosphatidylglycerophosphate (13-methyltetradecanoyl, iso-C15) → Phosphatidylglycerol (13-methyltetradecanoyl, iso-C15) + phosphate in the cytosol. isopentadecanoyl-Phosphatidylglycerophosphate phosphohydrolase (EC 3.1.3.27), encoded by BTHUR0005_RS10295 or BTHUR0005_RS06310 or BTHUR0005_RS22850.
- CDP-1,2-diisopentadecanoylglycerol (13-methyl-tetradecanoyl, iso-C15) + L-serine → CMP + H+ + Phosphatidylserine (13-methyl-tetradecanoyl, iso-C15) in the cytosol. isopentadecanoyl-CDPdiacylglycerol-serine O-phosphatidyltransferase (EC 2.7.8.8), encoded by BTHUR0005_RS06950 or BTHUR0005_RS04710.
- H+ + Phosphatidylserine (13-methyl-tetradecanoyl, iso-C15) → CO2 + Phosphatidylethanolamine (13-methyl-tetradecanoyl, iso-C15) in the cytosol. isopentadecanoyl-phosphatidylserine decarboxylase (EC 4.1.1.65), encoded by BTHUR0005_RS20790.
- Glycerol 3-phosphate + H+ + fa6coa,Iso-C16:0 CoA Isohexadecanoyl-CoA → 1-isohexadecanoyl-sn-glycerol 3-phosphate (14-methyl-pentadecanoyl, iso-C16) + CoA in the cytosol. isohexadecanoyl-glycerol-3-phosphate O-acyltransferase (EC 2.3.1.15), encoded by BTHUR0005_RS16690 and BTHUR0005_RS18070.
- 1-isohexadecanoyl-sn-glycerol 3-phosphate (14-methyl-pentadecanoyl, iso-C16) + fa6coa,Iso-C16:0 CoA Isohexadecanoyl-CoA → CoA + H+ + 1,2-diisohexadecanoyl-sn-glycerol 3-phosphate (14-methyl-pentadecanoyl, iso-C16) in the cytosol. isohexadecanoyl-1-acylglycerol-3-phosphate O-acyltransferase (EC 2.3.1.51), encoded by BTHUR0005_RS10625 or BTHUR0005_RS00860.
- CTP + H+ + 1,2-diisohexadecanoyl-sn-glycerol 3-phosphate (14-methyl-pentadecanoyl, iso-C16) → CDP-1,2-diisohexadecanoylglycerol (14-methyl-pentadecanoyl, iso-C16) + Diphosphate in the cytosol. isohexadecanoyl-phosphatidate cytidylyltransferase (EC 2.7.7.41), encoded by BTHUR0005_RS17915.
- CDP-1,2-diisohexadecanoylglycerol (14-methyl-pentadecanoyl, iso-C16) + Glycerol 3-phosphate → CMP + H+ + Phosphatidylglycerophosphate (14-methylpentadecanoyl, iso-C16) in the cytosol. isohexadecanoyl-CDPdiacylglycerolsn-glycerol-3-phosphate 3-phosphatidyltransferase (EC 2.7.8.5), encoded by BTHUR0005_RS17460.
- H2O + Phosphatidylglycerophosphate (14-methylpentadecanoyl, iso-C16) → Phosphatidylglycerol (14-methylpentadecanoyl, iso-C16) + phosphate in the cytosol. isohexadecanoyl-Phosphatidylglycerophosphate phosphohydrolase (EC 3.1.3.27), encoded by BTHUR0005_RS06310 or BTHUR0005_RS10295 or BTHUR0005_RS22850.
- CDP-1,2-diisohexadecanoylglycerol (14-methyl-pentadecanoyl, iso-C16) + L-serine → CMP + H+ + Phosphatidylserine (14-methyl-pentadecanoyl, iso-C16) in the cytosol. isohexadecanoyl-CDPdiacylglycerol-serine O-phosphatidyltransferase (EC 2.7.8.8), encoded by BTHUR0005_RS06950 or BTHUR0005_RS04710.
- H+ + Phosphatidylserine (14-methyl-pentadecanoyl, iso-C16) → CO2 + Phosphatidylethanolamine (14-methyl-pentadecanoyl, iso-C16) in the cytosol. isohexadecanoyl-phosphatidylserine decarboxylase (EC 4.1.1.65), encoded by BTHUR0005_RS20790.
- Glycerol 3-phosphate + fa11coa, Iso-C17:0 CoA Isoheptadecanoyl-CoA → 1-isoheptadecanoyl-sn-glycerol 3-phosphate (15-methyl-hexadecanoyl, iso-C17) + CoA in the cytosol. isoheptadecanoyl-glycerol-3-phosphate O-acyltransferase (EC 2.3.1.15), encoded by BTHUR0005_RS18070 and BTHUR0005_RS16690.
- 1-isoheptadecanoyl-sn-glycerol 3-phosphate (15-methyl-hexadecanoyl, iso-C17) + fa11coa, Iso-C17:0 CoA Isoheptadecanoyl-CoA → CoA + 1,2-diisoheptadecanoyl-sn-glycerol 3-phosphate (15-methyl-hexadecanoyl, iso-C17) in the cytosol. isoheptadecanoyl-1-acylglycerol-3-phosphate O-acyltransferase (EC 2.3.1.51), encoded by BTHUR0005_RS10625 or BTHUR0005_RS00860.
- CTP + H+ + 1,2-diisoheptadecanoyl-sn-glycerol 3-phosphate (15-methyl-hexadecanoyl, iso-C17) → CDP-1,2-diisoheptadecanoylglycerol (15-methyl-hexadecanoyl, iso-C17) + Diphosphate in the cytosol. isoheptadecanoyl-phosphatidate cytidylyltransferase (EC 2.7.7.41), encoded by BTHUR0005_RS17915.
- CDP-1,2-diisoheptadecanoylglycerol (15-methyl-hexadecanoyl, iso-C17) + Glycerol 3-phosphate → CMP + H+ + Phosphatidylglycerophosphate (15-methyl-hexadecanoyl, iso-C17) in the cytosol. isoheptadecanoyl-CDPdiacylglycerolsn-glycerol-3-phosphate 3-phosphatidyltransferase (EC 2.7.8.5), encoded by BTHUR0005_RS17460.
- H2O + Phosphatidylglycerophosphate (15-methyl-hexadecanoyl, iso-C17) → Phosphatidylglycerol (15-methyl-hexadecanoyl, iso-C17) + phosphate in the cytosol. isoheptadecanoyl-Phosphatidylglycerophosphate phosphohydrolase (EC 3.1.3.27), encoded by BTHUR0005_RS06310 or BTHUR0005_RS10295 or BTHUR0005_RS22850.
- CDP-1,2-diisoheptadecanoylglycerol (15-methyl-hexadecanoyl, iso-C17) + L-serine → CMP + H+ + Phosphatidylserine (15-methyl-hexadecanoyl, iso-C17) in the cytosol. isoheptadecanoyl-CDPdiacylglycerol-serine O-phosphatidyltransferase (EC 2.7.8.8), encoded by BTHUR0005_RS04710 or BTHUR0005_RS06950.
- H+ + Phosphatidylserine (15-methyl-hexadecanoyl, iso-C17) → CO2 + Phosphatidylethanolamine (15-methyl-hexadecanoyl, iso-C17) in the cytosol. isoheptadecanoyl-phosphatidylserine decarboxylase (EC 4.1.1.65), encoded by BTHUR0005_RS20790.
- H2O + 1,2-diisoheptadecanoyl-sn-glycerol 3-phosphate (15-methyl-hexadecanoyl, iso-C17) → 1,2-Diisoheptadecanoyl-sn-glycerol + phosphate in the cytosol. isoheptadecanoyl-phosphatidic acid phosphatase (EC 3.1.3.4), no gene assigned.
- 1,2-Diisoheptadecanoyl-sn-glycerol + ATP → ADP + H+ + 1,2-diisoheptadecanoyl-sn-glycerol 3-phosphate (15-methyl-hexadecanoyl, iso-C17) in the cytosol. isoheptadecanoyl-Diacylglycerol kinase (EC 2.7.1.107), encoded by BTHUR0005_RS20600.
- CTP + Glycerol 3-phosphate + H+ → CDPglycerol + Diphosphate in the cytosol. glycerol-3-phosphate cytidylyltransferase (EC 2.7.7.39), no gene assigned.
- Glycerol 3-phosphate + NAD+ ⇌ Dihydroxyacetone phosphate + H+ + NADH in the cytosol. Glycerol-3-Phosphate Dehydrogenase (NAD) (EC 1.1.1.94), encoded by BTHUR0005_RS07335.
- Dihydroxyacetone phosphate + H2O → glycerone + phosphate in the cytosol. Alkaline Phosphatase (EC 3.1.3.1), encoded by BTHUR0005_RS20830 or BTHUR0005_RS13745.
- ATP + glycerone → ADP + Dihydroxyacetone phosphate + H+ in the cytosol. dihydroxyacetone kinase (EC 2.7.1.29), encoded by BTHUR0005_RS32275 or BTHUR0005_RS33480.
- Glycerol 3-phosphate + NADP+ → Dihydroxyacetone phosphate + H+ + NADPH in the cytosol. glycerol-3-phosphate dehydrogenase (NADP) (EC 1.1.1.94), encoded by BTHUR0005_RS07335.
- Glycerol 3-phosphate + Ubiquinone-8 → Dihydroxyacetone phosphate + Ubiquinol-8 in the cytosol. glycerol-3-phosphate dehydrogenase (ubiquinone-8) (EC 1.1.99.5), encoded by BTHUR0005_RS04935.
- Glycerol 3-phosphate + Menaquinone 8 → Dihydroxyacetone phosphate + Menaquinol 8 in the cytosol. glycerol-3-phosphate dehydrogenase (menaquinone-8) (EC 1.1.99.5), encoded by BTHUR0005_RS04935.
- 2-Demethylmenaquinone 8 + Glycerol 3-phosphate → 2-Demethylmenaquinol 8 + Dihydroxyacetone phosphate in the cytosol. glycerol-3-phosphate dehydrogenase (demethylmenaquinone-8) (EC 1.1.99.5), encoded by BTHUR0005_RS04935.
- FAD + Glycerol 3-phosphate → Dihydroxyacetone phosphate + FADH2 in the cytosol. glycerol 3 phosphate dehydrogenase FAD irreversible, encoded by BTHUR0005_RS04935.
- CDP-1,2-ditetradecanoylglycerol + L-serine → CMP + H+ + phosphatidylserine (ditetradecanoyl, n-C14:0) in the cytosol. Phosphatidylserine syntase (n-C14:0) (EC 2.7.8.8), encoded by BTHUR0005_RS06950 or BTHUR0005_RS04710.
- H+ + phosphatidylserine (ditetradecanoyl, n-C14:0) → CO2 + phosphatidylethanolamine (ditetradecanoyl, n-C14:0) in the cytosol. Phosphatidylserine decarboxylase (n-C14:0) (EC 4.1.1.65), encoded by BTHUR0005_RS20790.
- 1,2-Dianteisopentadecanoyl-sn-glycerol + UDPglucose ⇌ H+ + Monoglucosyl-1,2 dianteisopentadecanoylglycerol + UDP in the cytosol. anteisopentadecanoyl-UDP-glucosyltransferase (monoglucosyl), encoded by BTHUR0005_RS02410.
- Monoglucosyl-1,2 dianteisopentadecanoylglycerol + UDPglucose ⇌ Diglucosyl-1,2 dianteisopentadecanoylglycerol + H+ + UDP in the cytosol. anteisopentadecanoyl-UDP-glucosyltransferase (diglucosyl), encoded by BTHUR0005_RS02410.
- Acetyl-CoA + H2O + 2,3,4,5-Tetrahydrodipicolinate ⇌ N Acetyl L 2 amino 6 oxopimelate + CoA in the cytosol. apolipoprotein N acyl transferase (EC 2.3.1.-), encoded by 527027.3.1384.peg.
- ATP + CoA + Pimelate → AMP + Pimeloyl-CoA + Diphosphate in the cytosol. 6-carboxyhexanoate-CoA ligase (EC 6.2.1.14), no gene assigned.
- 1,2-Diacyl-sn-glycerol (didodecanoyl, n-C12:0) + ATP → ADP + H+ + 1,2-didodecanoyl-sn-glycerol 3-phosphate in the cytosol. diacylglycerol kinase (n-C12:0) (EC 2.7.1.107), encoded by BTHUR0005_RS20600.
- 1,2-Diacyl-sn-glycerol (ditetradecanoyl, n-C14:0) + ATP → ADP + H+ + 1,2-ditetradecanoyl-sn-glycerol 3-phosphate in the cytosol. diacylglycerol kinase (n-C14:0) (EC 2.7.1.107), encoded by BTHUR0005_RS20600.
- 1,2-Diacyl-sn-glycerol (ditetradec-7-enoyl, n-C14:1) + ATP → ADP + H+ + 1,2-ditetradec-7-enoyl-sn-glycerol 3-phosphate in the cytosol. diacylglycerol kinase (n-C14:1) (EC 2.7.1.107), encoded by BTHUR0005_RS20600.
- 1,2-Diacyl-sn-glycerol (dihexadecanoyl, n-C16:0) + ATP → ADP + H+ + 1,2-dihexadecanoyl-sn-glycerol 3-phosphate in the cytosol. diacylglycerol kinase (n-C16:0) (EC 2.7.1.107), encoded by BTHUR0005_RS20600.
- 1,2-Diacyl-sn-glycerol (dihexadec-9-enoyl, n-C16:1) + ATP → ADP + H+ + 1,2-dihexadec-9-enoyl-sn-glycerol 3-phosphate in the cytosol. diacylglycerol kinase (n-C16:1) (EC 2.7.1.107), encoded by BTHUR0005_RS20600.
- 1,2-Diacyl-sn-glycerol (dioctadecanoyl, n-C18:0) + ATP → ADP + H+ + 1,2-dioctadecanoyl-sn-glycerol 3-phosphate in the cytosol. diacylglycerol kinase (n-C18:0) (EC 2.7.1.107), encoded by BTHUR0005_RS20600.
- 1,2-Diacyl-sn-glycerol (dioctadec-11-enoyl, n-C18:1) + ATP → ADP + H+ + 1,2-dioctadec-11-enoyl-sn-glycerol 3-phosphate in the cytosol. diacylglycerol kinase (n-C18:1) (EC 2.7.1.107), encoded by BTHUR0005_RS20600.
- sn-Glycero-3-phosphocholine + H2O → Choline + Glycerol 3-phosphate + H+ in the cytosol. Glycerophosphodiester Phosphodiesterase (Glycerophosphocholine) (EC 3.1.4.2, 3.1.4.46), encoded by (BTHUR0005_RS03095 or BTHUR0005_RS19925 or BTHUR0005_RS25915) or (BTHUR0005_RS16220 or BTHUR0005_RS12370).
- 1,2-Dianteisopentadecanoyl-sn-glycerol + ATP → ADP + H+ + 1,2-dianteisopentadecanoyl-sn-glycerol 3-phosphate (12-methyl-tetradecanoyl, anteiso-C15) in the cytosol. anteisopentadecanoyl-Diacylglycerol kinase (EC 2.7.1.107), encoded by BTHUR0005_RS20600.
- 1,2-Diisohexadecanoyl-sn-glycerol + ATP → ADP + H+ + 1,2-diisohexadecanoyl-sn-glycerol 3-phosphate (14-methyl-pentadecanoyl, iso-C16) in the cytosol. isohexadecanoyl-Diacylglycerol kinase (EC 2.7.1.107), encoded by BTHUR0005_RS20600.
- 1,2-Diisopentadecanoyl-sn-glycerol + ATP → ADP + H+ + 1,2-diisopentadecanoyl-sn-glycerol 3-phosphate (13-methyl-tetradecanoyl, iso-C15) in the cytosol. isopentadecanoyl-Diacylglycerol kinase (EC 2.7.1.107), encoded by BTHUR0005_RS20600.
- 1,2-Diisotetradecanoyl-sn-glycerol + ATP → ADP + H+ + 1,2-diisotetradecanoyl-sn-glycerol 3-phosphate (12-methyl-tridecanoyl, iso-C14) in the cytosol. isotetradecanoyl-Diacylglycerol kinase (EC 2.7.1.107), encoded by BTHUR0005_RS20600.
- 1-Acyl-sn-glycero-3-phosphoethanolamine (n-C12:0) + H2O → laurate + sn-Glycero-3-phosphoethanolamine + H+ in the cytosol. Lysophospholipase L1 (2-acylglycerophosphoethanolamine, n-C12:0) (EC 3.1.1.5), encoded by BTHUR0005_RS08780 or BTHUR0005_RS22860.
- sn-Glycero-3-phosphoethanolamine + H2O → Ethanolamine + Glycerol 3-phosphate + H+ in the cytosol. Glycerophosphodiester phosphodiesterase (Glycerophosphoethanolamine) (EC 3.1.4.46), encoded by (BTHUR0005_RS25915 or BTHUR0005_RS03095 or BTHUR0005_RS19925) or (BTHUR0005_RS12370 or BTHUR0005_RS16220).
- 1-Acyl-sn-glycero-3-phosphoethanolamine (n-C14:0) + H2O → sn-Glycero-3-phosphoethanolamine + H+ + tetradecanoate (n-C14:0) in the cytosol. Lysophospholipase L1 (2-acylglycerophosphoethanolamine, n-C14:0) (EC 3.1.1.5), encoded by BTHUR0005_RS22860 or BTHUR0005_RS08780.
- 1-Acyl-sn-glycero-3-phosphoethanolamine (n-C14:1) + H2O → sn-Glycero-3-phosphoethanolamine + H+ + tetradecenoate (n-C14:1) in the cytosol. Lysophospholipase L1 (2-acylglycerophosphoethanolamine, n-C14:1) (EC 3.1.1.5), encoded by BTHUR0005_RS22860 or BTHUR0005_RS08780.
- 1-Acyl-sn-glycero-3-phosphoethanolamine (n-C16:0) + H2O → sn-Glycero-3-phosphoethanolamine + H+ + Hexadecanoate (n-C16:0) in the cytosol. Lysophospholipase L1 (2-acylglycerophosphoethanolamine, n-C16:0) (EC 3.1.1.5), encoded by BTHUR0005_RS22860 or BTHUR0005_RS08780.
- 1-Acyl-sn-glycero-3-phosphoethanolamine (n-C16:1) + H2O → sn-Glycero-3-phosphoethanolamine + H+ + Hexadecenoate (n-C16:1) in the cytosol. Lysophospholipase L1 (2-acylglycerophosphoethanolamine, n-C16:1) (EC 3.1.1.5), encoded by BTHUR0005_RS22860 or BTHUR0005_RS08780.
- 1-Acyl-sn-glycero-3-phosphoethanolamine (n-C18:0) + H2O → sn-Glycero-3-phosphoethanolamine + H+ + octadecanoate (n-C18:0) in the cytosol. Lysophospholipase L1 (2-acylglycerophosphoethanolamine, n-C18:0) (EC 3.1.1.5), encoded by BTHUR0005_RS22860 or BTHUR0005_RS08780.
- 1-Acyl-sn-glycero-3-phosphoethanolamine (n-C18:1) + H2O → sn-Glycero-3-phosphoethanolamine + H+ + octadecenoate (n-C18:1) in the cytosol. Lysophospholipase L1 (2-acylglycerophosphoethanolamine, n-C18:1) (EC 3.1.1.5), encoded by BTHUR0005_RS22860 or BTHUR0005_RS08780.
- 1-Acyl-sn-glycero-3-phosphoglycerol (n-C12:0) + H2O → laurate + Glycerophosphoglycerol + H+ in the cytosol. Lysophospholipase L1 (2-acylglycerophosphoglycerol, n-C12:0) (EC 3.1.1.5), encoded by BTHUR0005_RS22860 or BTHUR0005_RS08780.
- Glycerophosphoglycerol + H2O → Glycerol 3-phosphate + Glycerol + H+ in the cytosol. Glycerophosphodiester phosphodiesterase (Glycerophosphoglycerol) (EC 3.1.4.46), encoded by (BTHUR0005_RS19925 or BTHUR0005_RS03095 or BTHUR0005_RS25915) or (BTHUR0005_RS16220 or BTHUR0005_RS12370).
- 1-Acyl-sn-glycero-3-phosphoglycerol (n-C14:0) + H2O → Glycerophosphoglycerol + H+ + tetradecanoate (n-C14:0) in the cytosol. Lysophospholipase L1 (2-acylglycerophosphoglycerol, n-C14:0) (EC 3.1.1.5), encoded by BTHUR0005_RS08780 or BTHUR0005_RS22860.
- 1-Acyl-sn-glycero-3-phosphoglycerol (n-C14:1) + H2O → Glycerophosphoglycerol + H+ + tetradecenoate (n-C14:1) in the cytosol. Lysophospholipase L1 (2-acylglycerophosphoglycerol, n-C14:1) (EC 3.1.1.5), encoded by BTHUR0005_RS22860 or BTHUR0005_RS08780.
- 1-Acyl-sn-glycero-3-phosphoglycerol (n-C16:0) + H2O → Glycerophosphoglycerol + H+ + Hexadecanoate (n-C16:0) in the cytosol. Lysophospholipase L1 (2-acylglycerophosphoglycerol, n-C16:0) (EC 3.1.1.5), encoded by BTHUR0005_RS08780 or BTHUR0005_RS22860.
- 1-Acyl-sn-glycero-3-phosphoglycerol (n-C16:1) + H2O → Glycerophosphoglycerol + H+ + Hexadecenoate (n-C16:1) in the cytosol. Lysophospholipase L1 (2-acylglycerophosphoglycerol, n-C16:1) (EC 3.1.1.5), encoded by BTHUR0005_RS08780 or BTHUR0005_RS22860.
- 1-Acyl-sn-glycero-3-phosphoglycerol (n-C18:0) + H2O → Glycerophosphoglycerol + H+ + octadecanoate (n-C18:0) in the cytosol. Lysophospholipase L1 (2-acylglycerophosphoglycerol, n-C18:0) (EC 3.1.1.5), encoded by BTHUR0005_RS22860 or BTHUR0005_RS08780.
- 1-Acyl-sn-glycero-3-phosphoglycerol (n-C18:1) + H2O → Glycerophosphoglycerol + H+ + octadecenoate (n-C18:1) in the cytosol. Lysophospholipase L1 (2-acylglycerophosphoglycerol, n-C18:1) (EC 3.1.1.5), encoded by BTHUR0005_RS08780 or BTHUR0005_RS22860.
- 2-dodecanoyl-sn-glycerol 3-phosphate + H2O → laurate + Glycerol 3-phosphate + 2 H+ in the cytosol. Lysophospholipase L2 (2-acylglycerophosphotidate, n-C12:0) (EC 3.1.1.5), encoded by BTHUR0005_RS22860 or BTHUR0005_RS08780.
- 2-tetradecanoyl-sn-glycerol 3-phosphate + H2O → Glycerol 3-phosphate + 2 H+ + tetradecanoate (n-C14:0) in the cytosol. Lysophospholipase L2 (2-acylglycerophosphotidate, n-C14:0) (EC 3.1.1.5), encoded by BTHUR0005_RS22860 or BTHUR0005_RS08780.
- 2-tetradec-7-enoyl-sn-glycerol 3-phosphate + H2O → Glycerol 3-phosphate + 2 H+ + tetradecenoate (n-C14:1) in the cytosol. Lysophospholipase L2 (2-acylglycerophosphotidate, n-C14:1) (EC 3.1.1.5), encoded by BTHUR0005_RS22860 or BTHUR0005_RS08780.
- 2-hexadecanoyl-sn-glycerol 3-phosphate + H2O → Glycerol 3-phosphate + 2 H+ + Hexadecanoate (n-C16:0) in the cytosol. Lysophospholipase L2 (2-acylglycerophosphotidate, n-C16:0) (EC 3.1.1.5), encoded by BTHUR0005_RS22860 or BTHUR0005_RS08780.
- 2-hexadec-9-enoyl-sn-glycerol 3-phosphate + H2O → Glycerol 3-phosphate + 2 H+ + Hexadecenoate (n-C16:1) in the cytosol. Lysophospholipase L2 (2-acylglycerophosphotidate, n-C16:1) (EC 3.1.1.5), encoded by BTHUR0005_RS22860 or BTHUR0005_RS08780.
- 2-octadecanoyl-sn-glycerol 3-phosphate + H2O → Glycerol 3-phosphate + 2 H+ + octadecanoate (n-C18:0) in the cytosol. Lysophospholipase L2 (2-acylglycerophosphotidate, n-C18:0) (EC 3.1.1.5), encoded by BTHUR0005_RS08780 or BTHUR0005_RS22860.
- 2-octadec-11-enoyl-sn-glycerol 3-phosphate + H2O → Glycerol 3-phosphate + 2 H+ + octadecenoate (n-C18:1) in the cytosol. Lysophospholipase L2 (2-acylglycerophosphotidate, n-C18:1) (EC 3.1.1.5), encoded by BTHUR0005_RS08780 or BTHUR0005_RS22860.
- 2-Acyl-sn-glycero-3-phosphoethanolamine (n-C12:0) + H2O → laurate + sn-Glycero-3-phosphoethanolamine + H+ in the cytosol. Lysophospholipase L2 (2-acylglycerophosphoethanolamine, n-C12:0) (EC 3.1.1.5), encoded by BTHUR0005_RS08780 or BTHUR0005_RS22860.
- 2-Acyl-sn-glycero-3-phosphoethanolamine (n-C14:0) + H2O → sn-Glycero-3-phosphoethanolamine + H+ + tetradecanoate (n-C14:0) in the cytosol. Lysophospholipase L2 (2-acylglycerophosphoethanolamine, n-C14:0) (EC 3.1.1.5), encoded by BTHUR0005_RS08780 or BTHUR0005_RS22860.
- 2-Acyl-sn-glycero-3-phosphoethanolamine (n-C14:1) + H2O → sn-Glycero-3-phosphoethanolamine + H+ + tetradecenoate (n-C14:1) in the cytosol. Lysophospholipase L2 (2-acylglycerophosphoethanolamine, n-C14:1) (EC 3.1.1.5), encoded by BTHUR0005_RS22860 or BTHUR0005_RS08780.
- 2-Acyl-sn-glycero-3-phosphoethanolamine (n-C16:0) + H2O → sn-Glycero-3-phosphoethanolamine + H+ + Hexadecanoate (n-C16:0) in the cytosol. Lysophospholipase L2 (2-acylglycerophosphoethanolamine, n-C16:0) (EC 3.1.1.5), encoded by BTHUR0005_RS22860 or BTHUR0005_RS08780.
- 2-Acyl-sn-glycero-3-phosphoethanolamine (n-C16:1) + H2O → sn-Glycero-3-phosphoethanolamine + H+ + Hexadecenoate (n-C16:1) in the cytosol. Lysophospholipase L2 (2-acylglycerophosphoethanolamine, n-C16:1) (EC 3.1.1.5), encoded by BTHUR0005_RS08780 or BTHUR0005_RS22860.
- 2-Acyl-sn-glycero-3-phosphoethanolamine (n-C18:0) + H2O → sn-Glycero-3-phosphoethanolamine + H+ + octadecanoate (n-C18:0) in the cytosol. Lysophospholipase L2 (2-acylglycerophosphoethanolamine, n-C18:0) (EC 3.1.1.5), encoded by BTHUR0005_RS08780 or BTHUR0005_RS22860.
- 2-Acyl-sn-glycero-3-phosphoethanolamine (n-C18:1) + H2O → sn-Glycero-3-phosphoethanolamine + H+ + octadecenoate (n-C18:1) in the cytosol. Lysophospholipase L2 (2-acylglycerophosphoethanolamine, n-C18:1) (EC 3.1.1.5), encoded by BTHUR0005_RS08780 or BTHUR0005_RS22860.
- 2-Acyl-sn-glycero-3-phosphoglycerol (n-C12:0) + H2O → laurate + Glycerophosphoglycerol + H+ in the cytosol. Lysophospholipase L2 (2-acylglycerophosphoglycerol, n-C12:0) (EC 3.1.1.5), encoded by BTHUR0005_RS08780 or BTHUR0005_RS22860.
- 2-Acyl-sn-glycero-3-phosphoglycerol (n-C14:0) + H2O → Glycerophosphoglycerol + H+ + tetradecanoate (n-C14:0) in the cytosol. Lysophospholipase L2 (2-acylglycerophosphoglycerol, n-C14:0) (EC 3.1.1.5), encoded by BTHUR0005_RS08780 or BTHUR0005_RS22860.
- 2-Acyl-sn-glycero-3-phosphoglycerol (n-C14:1) + H2O → Glycerophosphoglycerol + H+ + tetradecenoate (n-C14:1) in the cytosol. Lysophospholipase L2 (2-acylglycerophosphoglycerol, n-C14:1) (EC 3.1.1.5), encoded by BTHUR0005_RS08780 or BTHUR0005_RS22860.
- 2-Acyl-sn-glycero-3-phosphoglycerol (n-C16:0) + H2O → Glycerophosphoglycerol + H+ + Hexadecanoate (n-C16:0) in the cytosol. Lysophospholipase L2 (2-acylglycerophosphoglycerol, n-C16:0) (EC 3.1.1.5), encoded by BTHUR0005_RS08780 or BTHUR0005_RS22860.
- 2-Acyl-sn-glycero-3-phosphoglycerol (n-C16:1) + H2O → Glycerophosphoglycerol + H+ + Hexadecenoate (n-C16:1) in the cytosol. Lysophospholipase L2 (2-acylglycerophosphoglycerol, n-C16:1) (EC 3.1.1.5), encoded by BTHUR0005_RS22860 or BTHUR0005_RS08780.
- 2-Acyl-sn-glycero-3-phosphoglycerol (n-C18:0) + H2O → Glycerophosphoglycerol + H+ + octadecanoate (n-C18:0) in the cytosol. Lysophospholipase L2 (2-acylglycerophosphoglycerol, n-C18:0) (EC 3.1.1.5), encoded by BTHUR0005_RS22860 or BTHUR0005_RS08780.
- 2-Acyl-sn-glycero-3-phosphoglycerol (n-C18:1) + H2O → Glycerophosphoglycerol + H+ + octadecenoate (n-C18:1) in the cytosol. Lysophospholipase L2 (2-acylglycerophosphoglycerol, n-C18:1) (EC 3.1.1.5), encoded by BTHUR0005_RS22860 or BTHUR0005_RS08780.